One subsystem of bin44.mdl (vicru93/Community-scale-metabolic-modelling-in-AD), a genome-scale metabolic model of an organism or community that the file does not name: 27 reactions and 3 genes.
The model file names no subsystems; reactions are grouped by the subsystem or pathway that their identifiers have in BiGG, VMH, KEGG or MetaCyc, so a group may be only a fragment of its pathway.

1. Lead (Pb+2) ABC transporter
   H2O [cytosol] + ATP [cytosol] + Pb [cytosol] → ADP [cytosol] + Phosphate [cytosol] + H+ [cytosol] + Pb [extracellular space]
   Genes: bin44.fa_assembly.RAST.CDS.249 and bin44.fa_assembly.RAST.CDS.246 and bin44.fa_assembly.RAST.CDS.573

2. Copper transport via ABC system
   H2O [cytosol] + ATP [cytosol] + Cu2+ [extracellular space] → ADP [cytosol] + Phosphate [cytosol] + Cu2+ [cytosol] + H+ [cytosol]
   Genes: bin44.fa_assembly.RAST.CDS.249 and bin44.fa_assembly.RAST.CDS.246 and bin44.fa_assembly.RAST.CDS.573

3. Tetrathionate transport in via proton symport
   H+ [extracellular space] + Tetrathionate [extracellular space] ⇌ H+ [cytosol] + Tetrathionate [cytosol]

4. formate transport in via proton symport
   Formate [extracellular space] + H+ [extracellular space] ⇌ Formate [cytosol] + H+ [cytosol]

5. ATP phosphohydrolase (ferric-ion-transporting), EC 3.6.3.30
   H2O [cytosol] + ATP [cytosol] + fe3 [extracellular space] → ADP [cytosol] + Phosphate [cytosol] + H+ [cytosol] + fe3 [cytosol]

6. D-lactate transport via proton symport (periplasm)
   H+ [extracellular space] + D-Lactate [extracellular space] ⇌ H+ [cytosol] + D-Lactate [cytosol]

7. Transport of dicarboxylates, extracellular, EC 2.A.56.-.-
   Fumarate [cytosol] + H+ [cytosol] → H+ [extracellular space] + Fumarate [extracellular space]

8. 4-Hydroxybenzoate transport via proton symport
   H+ [extracellular space] + 4-Hydroxybenzoate [extracellular space] → 4-Hydroxybenzoate [cytosol] + H+ [cytosol]

9. AMP transport in/out via proton symport
   AMP [extracellular space] + H+ [extracellular space] → AMP [cytosol] + H+ [cytosol]

10. 5-Methylthio-D-ribose transport in/out via proton symport
   H+ [cytosol] + 5-Methylthio-D-ribose [cytosol] → H+ [extracellular space] + 5-Methylthio-D-ribose [extracellular space]

11. 6-Phospho-D-gluconate transport in/out via proton symport
   H+ [extracellular space] + 6-Phospho-D-gluconate [extracellular space] → 6-Phospho-D-gluconate [cytosol] + H+ [cytosol]

12. Glutathione transport via proton symport
   GSH [extracellular space] + H+ [extracellular space] → GSH [cytosol] + H+ [cytosol]

13. citrate transport in via Co complex
   H+ [extracellular space] + Citrate [extracellular space] + Co2+ [extracellular space] → Citrate [cytosol] + H+ [cytosol] + Co2+ [cytosol]

14. nonpolar-amino-acid-transporting ATPase, EC 3.6.3.22
   H2O [cytosol] + ATP [cytosol] + L-Methionine [extracellular space] → ADP [cytosol] + Phosphate [cytosol] + L-Methionine [cytosol] + H+ [cytosol]

15. zinc transport via ABC system, EC 3.A.1.15.-, 7.2.2.s
   H2O [cytosol] + ATP [cytosol] + Zn2+ [extracellular space] → ADP [cytosol] + Phosphate [cytosol] + Zn2+ [cytosol] + H+ [cytosol]

16. D-Fructose 6-phosphate transport via proton symport
   H+ [extracellular space] + D-fructose-6-phosphate [extracellular space] → H+ [cytosol] + D-fructose-6-phosphate [cytosol]

17. riboflavin transport in via proton symport
   H+ [extracellular space] + Riboflavin [extracellular space] → H+ [cytosol] + Riboflavin [cytosol]

18. Glycine betaine transport via ABC system, EC 3.A.1.12.-
   H2O [cytosol] + ATP [cytosol] + BET [extracellular space] → ADP [cytosol] + Phosphate [cytosol] + H+ [cytosol] + BET [cytosol]

19. chorismate transport in/out via proton symport
   H+ [extracellular space] + Chorismate [extracellular space] → H+ [cytosol] + Chorismate [cytosol]

20. L-tryptophan transport in via proton symport, EC 2.A.3.1.-
   L-Tryptophan [extracellular space] + H+ [extracellular space] → L-Tryptophan [cytosol] + H+ [cytosol]

21. L-Homoserine transport in via proton symport
   H+ [extracellular space] + L-Homoserine [extracellular space] → H+ [cytosol] + L-Homoserine [cytosol]

22. isocitrate transport in via Mg complex
   H+ [extracellular space] + Mg [extracellular space] + Isocitrate [extracellular space] → H+ [cytosol] + Mg [cytosol] + Isocitrate [cytosol]

23. ABC-type manganese permease complex, EC 3.6.3.35
   H2O [cytosol] + ATP [cytosol] + Mn2+ [extracellular space] → ADP [cytosol] + Phosphate [cytosol] + Mn2+ [cytosol] + H+ [cytosol]

24. folate transport via proton simport
   H+ [extracellular space] + Folate [extracellular space] → H+ [cytosol] + Folate [cytosol]

25. GMP transport via proton symport
   H+ [extracellular space] + GMP [extracellular space] → H+ [cytosol] + GMP [cytosol]

26. succinate dehydrogenase
   mql7 [cytosol] + FAD [cytosol] + 3 H+ [cytosol] → Menaquinone 7 [cytosol] + 2 H+ [extracellular space] + FADH2 [cytosol]

27. NADH dehydrogenase (menaquinone-7 & 4 protons), EC 1.6.5.3
   NADH [cytosol] + 5 H+ [cytosol] + Menaquinone 7 [cytosol] → NAD [cytosol] + 4 H+ [extracellular space] + mql7 [cytosol]

Subsystem: Transport